AGORA2 Anaerococcus prevotii DSM 20548: Thiamine metabolism
Organism: Anaerococcus prevotii DSM 20548
13 reactions and 13 genes.

1. 4-amino-5-hydroxymethyl-2-methylpyrimidine synthetase (AHMMPS)
   5-amino-1-(5-phospho-D-ribosyl)imidazole + H2O => 4-Amino-5-hydroxymethyl-2-methylpyrimidine + glycolaldehyde + 0.5 O2 + phosphate  (cytosol)
   Genes: g.2043.peg.962

2. hydroxymethylpyrimidine kinase (ATP) (HMPK1), EC 2.7.1.49
   4-Amino-5-hydroxymethyl-2-methylpyrimidine + ATP => 4-Amino-2-methyl-5-phosphomethylpyrimidine + ADP + H+  (cytosol)
   Genes: 525919.4.peg.31

3. phosphomethylpyrimidine kinase (PMPK), EC 2.7.4.7
   4-Amino-2-methyl-5-phosphomethylpyrimidine + ATP => 2-Methyl-4-amino-5-hydroxymethylpyrimidine diphosphate + ADP  (cytosol)
   Genes: 525919.6.1508_18.peg

4. thiamine-phosphate diphosphorylase (TMPPP), EC 2.5.1.3
   2-Methyl-4-amino-5-hydroxymethylpyrimidine diphosphate + 4-Methyl-5-(2-phosphoethyl)-thiazole + H+ => Diphosphate + Thiamin monophosphate  (cytosol)
   Genes: 525919.4.peg.1316

5. Thiamine-phosphate diphosphorylase (TMPPP_1)
   2-Methyl-4-amino-5-hydroxymethylpyrimidine diphosphate + 4-Methyl-5-[2-(phosphonooxy)ethyl]-1,3-thiazole-2-carboxylate + 2 H+ <=> CO2 + Diphosphate + Thiamin monophosphate  (cytosol)
   Genes: 525919.6.1740_5.peg

6. 4-amino-2-methyl-5-phosphomethylpyrimidine synthetase (AMPMS2)
   5-amino-1-(5-phospho-D-ribosyl)imidazole + H2O + NAD+ => 4-Amino-2-methyl-5-phosphomethylpyrimidine + 2 Formate + 3 H+ + NADH  (cytosol)
   Genes: 525919.4.peg.1055

7. 4-amino-2-methyl-5-phosphomethylpyrimidine synthetase (AMPMS3)
   5-amino-1-(5-phospho-D-ribosyl)imidazole + S-Adenosyl-L-methionine => 4-Amino-2-methyl-5-phosphomethylpyrimidine + carbon monoxide + 5-Deoxyadenosine + Formate + 2 H+ + L-methionine  (cytosol)
   Genes: 525919.6.1227_16.peg

8. tRNA uracil 4-sulfurtransferase (THII)
   Adenylyl-[ThiS protein] + S-sulfanylcysteine-[IscS protein] + NADPH <=> AMP + HS-[IscS protein] + NADP+ + Thiocarboxy-[ThiS protein]  (cytosol)
   Genes: 525919.6.1036_15.peg

9. Thiazole synthase (DXYTST)
   1-deoxy-D-xylulose 5-phosphate + Iminoglycine + Thiocarboxy-[ThiS protein] <=> 2-[(2R,5Z)-2-Carboxy-4-methylthiazol-5(2H)-ylidene]ethyl phosphate + 2 H2O + H+ + [ThiS protein]  (cytosol)
   Genes: 525919.6.1744.peg

10. thiazole phosphate synthesis (THZPSN)
   ATP + L-cysteine + 1-deoxy-D-xylulose 5-phosphate + L-tyrosine => 4-Hydroxy-benzyl alcohol + 4-Methyl-5-(2-phosphoethyl)-thiazole + L-alanine + AMP + CO2 + H2O + H+ + Diphosphate  (cytosol)
   Genes: 525919.4.peg.1320

11. Thiamin Pyrophosphokinase (Ec 2.7.6.2) (TMDPK)
   ATP + Thiamin => AMP + H+ + Thiamine diphosphate  (cytosol)
   Genes: g.2043.peg.1573

12. thiaminase (TMN), EC 3.5.99.2
   H2O + Thiamin => 4-Amino-5-hydroxymethyl-2-methylpyrimidine + 4-Methyl-5-(2-hydroxyethyl)-thiazole + H+  (cytosol)
   Genes: g.2043.peg.997

13. hydroxyethylthiazole kinase (HETZK), EC 2.7.1.50
   4-Methyl-5-(2-hydroxyethyl)-thiazole + ATP => 4-Methyl-5-(2-phosphoethyl)-thiazole + ADP + H+  (cytosol)
   Genes: g.2043.peg.80

Genes: g.2043.peg.962, 525919.4.peg.1055, 525919.6.1227_16.peg, 525919.6.1744.peg, g.2043.peg.80, 525919.4.peg.31, 525919.6.1508_18.peg, 525919.6.1036_15.peg, 525919.4.peg.1320, g.2043.peg.1573, g.2043.peg.997, 525919.4.peg.1316, 525919.6.1740_5.peg